# ABC transporters - Geobacter sp. SVR
KEGG pathway gev02010
Organism: Geobacter sp. SVR (Prokaryotes > Bacteria > Thermodesulfobacteriota > Geobacter)
Projected from a reference pathway through KEGG orthologs, so not all of it need apply to this organism.
Class: Environmental Information Processing > Membrane transport

[Interactions and regulation (reference wiring, genes placed by orthology)]
- Sulfate/Thiosulfate is linked to the complex of cysA + cysW + cysU (relation type not given).
- Orthophosphate is linked to the complex of pstB + pstA + pstC + GSVR_18200 [pstS]/GSVR_42340 [pstS] (relation type not given).
- Tungstate is linked to the complex of GSVR_05390 [tupC] + GSVR_05380 [tupB] + GSVR_05370 [tupA] (relation type not given).
- Nitrate/Nitrite/Cyanate is linked to nrtD (relation type not given).
- Lipopolysaccharide is linked to the complex of xapH/GSVR_32880 [wzt] + xapG_1/xapG_2 (relation type not given).
- Alkanesulfonate is linked to the complex of GSVR_24290 [ssuC]/GSVR_24420 [ssuC] + GSVR_24300 [ssuA]/GSVR_24480 [ssuA] (relation type not given).
- Lipo-oligosaccharide is linked to GSVR_26760 [nodJ] (relation type not given).
- Molybdate is linked to the complex of modC + modB + modA (relation type not given).
- Lipoprotein is linked to the complex of lolD + lolE (relation type not given).
- Lipopolysaccharide is linked to the complex of lptB + lptG + lptF (relation type not given).
- L-Valine/L-Leucine/L-Isoleucine is linked to the complex of livF/GSVR_11430 [livF]/GSVR_40960 [livF] + livG/GSVR_11440 [livG]/GSVR_40970 [livG] + livM/GSVR_11450 [livM]/GSVR_40930 [livM] + livH/GSVR_11460 [livH]/GSVR_40940 [livH] + livK-1 group (livK-1, livK-2, GSVR_11480 [livK], GSVR_40950 [livK]) (relation type not given).
- D-Methionine is linked to the complex of GSVR_37540 [metN] + metI + GSVR_37520 [metQ] (relation type not given).
- Phospholipid is linked to the complex of GSVR_06800 [mlaF]/GSVR_12120 [mlaF]/GSVR_38990 [mlaF] + GSVR_06820 [mlaE]/GSVR_12110 [mlaE]/GSVR_38980 [mlaE] + GSVR_39020 [mlaC] + GSVR_06790 [mlaD]/GSVR_12130 [mlaD]/GSVR_39000 [mlaD] (relation type not given).
- Zinc cation is linked to the complex of GSVR_20550 [znuC] + GSVR_20560 [znuB] + acdA (relation type not given).
- Cobalt ion is linked to the complex of nikQ/cbiQ/GSVR_15050 [cbiQ] + cbiM/nikMN/GSVR_35680 [cbiM] + GSVR_15040 [cbiO]/GSVR_31890 [cbiO]/GSVR_41660 [cbiO] + GSVR_15060 [cbiN] (relation type not given).
- Nickel is linked to the complex of nikQ/cbiQ/GSVR_15050 [cbiQ] + cbiM/nikMN/GSVR_35680 [cbiM] + GSVR_15040 [cbiO]/GSVR_31890 [cbiO]/GSVR_41660 [cbiO] (relation type not given).

[Genes]
- cysP (GSVR_16930): (GenBank) sulfate ABC transporter substrate-binding protein [K23163]
- cysU (GSVR_16940): (GenBank) sulfate ABC transporter permease subunit CysT [K02046]
- cysW (GSVR_16950): (GenBank) sulfate ABC transporter permease subunit CysW [K02047]
- cysA (GSVR_16960): (GenBank) sulfate/thiosulfate import ATP-binding protein CysA [K02045; EC 7.3.2.3]
- GSVR_05370: tungsten ABC transporter substrate-binding protein [K05772]
- GSVR_05380: ABC transporter permease [K05773]
- GSVR_05390: hypothetical protein [K06857; EC 7.3.2.6]
- nrtD (GSVR_24320): (GenBank) bacitracin ABC transporter ATP-binding protein [K15579]
- GSVR_24300: hypothetical protein [K15553]
- GSVR_24480: hypothetical protein [K15553]
- GSVR_24290: hypothetical protein [K15554]
- GSVR_24420: ABC transporter permease [K15554]
- modA (GSVR_35910): (GenBank) molybdate ABC transporter substrate-binding protein [K02020]
- modB (GSVR_35900): (GenBank) molybdate ABC transporter permease [K02018]
- modC (GSVR_35890): (GenBank) molybdate-transporting ATPase [K02017; EC 7.3.2.5]
- GSVR_39020: organic solvent tolerance ABC transporter substrate-binding protein [K07323]
- GSVR_06790: ABC transporter substrate-binding protein [K02067]
- GSVR_12130: hypothetical protein [K02067]
- GSVR_39000: outer membrane lipid asymmetry maintenance protein MlaD [K02067]
- GSVR_06820: transporter [K02066]
- GSVR_12110: ABC transporter permease [K02066]
- GSVR_38980: ABC transporter permease [K02066]
- GSVR_06800: ABC transporter ATP-binding protein [K02065]
- GSVR_12120: ABC transporter ATP-binding protein [K02065]
- GSVR_38990: ABC transporter ATP-binding protein [K02065]
- GSVR_18200: phosphate ABC transporter substrate-binding protein [K02040]
- GSVR_42340: phosphate ABC transporter substrate-binding protein [K02040]
- pstC (GSVR_42330): (GenBank) phosphate ABC transporter permease [K02037]
- pstA (GSVR_42320): (GenBank) phosphate transport system permease protein PstA [K02038]
- pstB (GSVR_42310): (GenBank) phosphate import ATP-binding protein PstB [K02036; EC 7.3.2.1]
- GSVR_11480: branched-chain amino acid ABC transporter substrate-binding protein [K01999]
- livK-1 (GSVR_23030): (GenBank) branched-chain amino acid ABC transporter substrate-binding protein [K01999]
- livK-2 (GSVR_23040): (GenBank) branched-chain amino acid ABC transporter substrate-binding protein [K01999]
- GSVR_40950: ABC transporter permease [K01999]
- GSVR_11460: branched-chain amino acid ABC transporter permease [K01997]
- livH (GSVR_23020): (GenBank) branched-chain amino acid ABC transporter permease [K01997]
- GSVR_40940: branched-chain amino acid ABC transporter permease [K01997]
- GSVR_11450: branched-chain amino acid ABC transporter permease [K01998]
- livM (GSVR_23010): (GenBank) branched-chain amino acid ABC transporter permease [K01998]
- GSVR_40930: branched-chain amino acid ABC transporter permease [K01998]
- GSVR_11440: ABC transporter ATP-binding protein [K01995]
- livG (GSVR_23000): (GenBank) ABC transporter ATP-binding protein [K01995]
- GSVR_40970: ABC transporter ATP-binding protein [K01995]
- GSVR_11430: ABC transporter ATP-binding protein [K01996]
- livF (GSVR_22990): (GenBank) ABC transporter ATP-binding protein [K01996]
- GSVR_40960: ABC transporter ATP-binding protein [K01996]
- GSVR_37520: methionine ABC transporter substrate-binding protein [K02073]
- metI (GSVR_37530): (GenBank) methionine ABC transporter permease [K02072]
- GSVR_37540: methionine import ATP-binding protein MetN [K02071]
- acdA (GSVR_20540): (GenBank) periplasmic divalent manganese/zinc-binding lipoprotein [K09815]
- GSVR_20560: ABC transporter [K09816]
- GSVR_20550: ABC transporter ATP-binding protein [K09817; EC 7.2.2.20]
- GSVR_15060: hypothetical protein [K02009]
- cbiM (GSVR_15070): (GenBank) cobalt transport protein CbiM [K02007]
- nikMN (GSVR_24880): (GenBank) cobalamin biosynthesis protein CbiM [K02007]
- GSVR_35680: hypothetical protein [K02007]
- GSVR_15050: cobalt ECF transporter T component CbiQ [K02008]
- nikQ (GSVR_31880): (GenBank) cobalt ECF transporter T component CbiQ [K02008]
- cbiQ (GSVR_41650): (GenBank) cobalt ECF transporter T component CbiQ [K02008]
- GSVR_15040: energy-coupling factor ABC transporter ATP-binding protein [K02006]
- GSVR_31890: putative ABC transporter ATP-binding protein [K02006]
- GSVR_41660: putative ABC transporter ATP-binding protein [K02006]
- xapG_1 (GSVR_20670): (GenBank) transport permease protein [K09690]
- xapG_2 (GSVR_32890): (GenBank) transport permease protein [K09690]
- xapH (GSVR_20680): (GenBank) ABC transporter ATP-binding protein [K09691; EC 7.5.2.14]
- GSVR_32880: hypothetical protein [K09691; EC 7.5.2.14]
- GSVR_26760: transport permease protein [K09694]
- lolE (GSVR_07460): (GenBank) ABC transporter permease [K09808]
- lolD (GSVR_07450): (GenBank) lipoprotein-releasing system ATP-binding protein LolD [K09810; EC 7.6.2.-]
- lptF (GSVR_19460): (GenBank) LPS export ABC transporter permease LptF [K07091]
- lptG (GSVR_19470): (GenBank) LPS export ABC transporter permease LptG [K11720]
- lptB (GSVR_17740): (GenBank) ABC transporter ATP-binding protein [K06861; EC 7.5.2.5]
- ftsX (GSVR_19810): (GenBank) cell division protein FtsX [K09811]
- ftsE (GSVR_19800): (GenBank) cell division ATP-binding protein FtsE [K09812]
- msbA (GSVR_07360): (GenBank) lipid
- GSVR_42590: ABC transporter ATP-binding protein [K18889]
- GSVR_34360: xenobiotic ABC transporter ATP-binding protein [K18890]
- GSVR_19540: peptidase C39 [K11004]
- macB (GSVR_24810): (GenBank) macrolide export ATP-binding/permease protein MacB [K05685; EC 7.6.2.-]
